AGORA2 Enterococcus faecalis ERV65, a genome-scale metabolic model of Enterococcus faecalis ERV65: subsystems with one or two reactions

Cyanoamino acid metabolism
- L-3-Cyanoalanine + 2 H+ <=> 3-Aminopropiononitrile + CO2 in the cytosol. 3-cyano-L-alanine carboxy-lyase (3-aminopropiononitrile-forming), encoded by WP_002355939.1.
- (Z)-Phenylacetaldehyde oxime <=> Benzyl cyanide + H2O in the cytosol. (Z)-phenylacetaldehyde-oxime hydro-lyase, encoded by HMPREF1337_RS04575 or WP_002415897.1.

Carbon fixation pathways in prokaryotes
- 3-hydroxypropanoyl-CoA(4-) <=> H2O + acryloyl-CoA(4-) in the cytosol. 3-Hydroxypropionyl-CoA hydro-lyase, encoded by WP_002357164.1.

Aminobenzoate degradation
- 4-nitrophenyl phosphate(2-) + H2O => H+ + phosphate + 4-Hydroxynitrobenzene, p-Nitrophenol in the cytosol. 4-Nitrophenyl phosphate phosphohydrolase (EC 3.1.3.1, 3.1.3.2, 3.1.3.41), encoded by WP_010715449.1 or HMPREF1337_RS09345 or WP_002361977.1.

Methane metabolism
- D-arabino-6-Phospho-hex-3-ulose <=> D-Fructose 6-phosphate in the cytosol. 6-phospho-3-hexuloisomerase (EC 5.3.1.27), encoded by WP_002382853.1 or HMPREF1337_RS18610.

Tropane, piperidine and pyridine alkaloid biosynthesis
- Acetyl-CoA + Pseudotropine <=> Acetylpseudotropine + CoA in the cytosol. acetyl-CoA:pseudotropine O-acetyltransferase, encoded by HMPREF1337_RS10985.
- Acyl coenzyme A + Pseudotropine <=> CoA + H+ + O-Acylpseudotropine in the cytosol. acyl-CoA:pseudotropine O-acyltransferase, encoded by HMPREF1337_RS10985.

Ascorbate and aldarate metabolism
- L-ascorbate-6-phosphate + H2O => 3-keto-L-gulonate-6-phosphate + H+ in the cytosol. L-ascorbate 6-phosphate lactonase (EC 3.1.1.-), encoded by HMPREF1337_RS16820.
- D-Galactarate => 5-Dehydro-4-deoxy-D-glucarate + H2O in the cytosol. galactarate dehydratase (EC 4.2.1.42), encoded by WP_002359895.1 or HMPREF1337_RS10085 or WP_002383751.1 or HMPREF1337_RS10175.

Atrazine degradation
- Biuret + H2O <=> Allophanate + Ammonium in the cytosol. biuret amidohydrolase, encoded by HMPREF1337_RS13585 or WP_002371656.1 or HMPREF1337_RS13860 or WP_002383270.1.
- Biuret + H2O + H+ <=> CO2 + Ammonium + Urea in the cytosol. Biuret amidohydrolase, encoded by WP_002371656.1 or WP_002383270.1 or HMPREF1337_RS13860 or HMPREF1337_RS13585.

C5-branched dibasic acid metabolism
- (3S)-Citryl-CoA <=> Acetyl-CoA + H+ + Oxaloacetate in the cytosol. (3S)-citryl-CoA oxaloacetate-lyase (acetyl-CoA-forming), encoded by WP_002415850.1.
- 2-Oxobutanoate + CO2 <=> H+ + Methyloxaloacetate in the cytosol. methyloxaloacetate carboxy-lyase (2-oxobutanoate-forming), encoded by HMPREF1337_RS15410 or WP_002355778.1.

Caffeine metabolism
- trans-caffeate + H+ <=> 3,4-Dihydroxystyrene + CO2 in the cytosol. Caffeate carboxy-lyase, encoded by WP_002355939.1.

Toluene degradation
- 4-Methylmuconolactone <=> 3-Methylmuconolactone in the cytosol. 4-Carboxymethyl-4-methylbut-2-en-1,4-olide methylmutase, encoded by WP_002365766.1.

Nicotine degradation
- 2,3-Dimethylmalate <=> Propionate + Pyruvate in the cytosol. 2,3-Dimethylmalate pyruvate-lyase, encoded by WP_002373211.1.

Vitamin C metabolism
- (4R,5S)-4,5,6-trihydroxy-2,3-dioxohexanoate + H2O => CO2 + L-lyxonate in the cytosol. 2, 3-Dioxo-L-Gulonate Decarboxylase (L-Lyxonate-Forming) (EC 4.1.1.-), encoded by WP_002355939.1.
- (4R,5S)-4,5,6-trihydroxy-2,3-dioxohexanoate + H2O => CO2 + L-xylonate in the cytosol. 2, 3-Dioxo-L-Gulonate Decarboxylase (L-Xylonate-Forming) (EC 4.1.1.-), encoded by WP_002355939.1.

Heparan sulfate degradation
- H2O + Lactulose => D-Fructose + D-Galactose in the cytosol. B-galactosidase (Lactulose), encoded by 1134794.3.2148_15.peg or 1134794.3.2806_15.peg.

Bile acid metabolism
- Glycodeoxycholic Acid + H2O => deoxycholic acid + Glycine + H+ in the extracellular space. Glycodeoxycholate hydrolysis by bile salt hydrolase (EC 3.5.1.24), encoded by WP_002382620.1 or WP_002417045.1 or WP_002357562.1 or WP_002383874.1 or WP_002382643.1 or WP_002366997.1 or WP_002382428.1 or WP_002382241.1.
- H2O + Taurodeoxycholic acid => deoxycholic acid + Taurine in the extracellular space. Taurodeoxycholate hydrolysis by bile salt hydrolase (EC 3.5.1.24), encoded by WP_002382620.1 or WP_002417045.1 or WP_002382643.1 or WP_002357562.1 or WP_002383874.1 or WP_002366997.1 or WP_002382428.1 or WP_002382241.1.

Geraniol degradation
- Geranyl diphosphate + H2O <=> (3R)-Linalool + Diphosphate in the cytosol. geranyl-diphosphate diphosphate-lyase [(3R)-linalool-forming], encoded by WP_002355823.1 or HMPREF1337_RS15590.
- H2O + NAD+ + trans-Citral <=> Geranic acid + 2 H+ + NADH in the cytosol. geranial:NAD+ oxidoreductase, encoded by HMPREF1337_RS16545 or WP_002382160.1.

tRNA Charging
- L-Glutamyl-tRNA(Glu) + H+ + NADPH => L-Glutamate 1-semialdehyde + NADP+ + tRNA (Glu) in the cytosol. glutamyl-tRNA reductase (EC 1.2.1.70), no gene assigned.
- ATP + L-glutamate + tRNA (Glu) => AMP + L-Glutamyl-tRNA(Glu) + Diphosphate in the cytosol. Glutamyl-tRNA synthetase (EC 6.1.1.17), encoded by HMPREF1337_RS05735.

Tetrahydrobiopterin metabolism
- GTP + H2O => 7,8-dihydroneopterin 3-triphosphate(4-) + Formate + H+ in the cytosol. GTP Cyclohydrolase I (EC 3.5.4.16), encoded by 1134794.3.2105_1.peg.

Xylene degradation
- 2-Hydroxy-3-carboxy-6-oxo-7-methylocta-2,4-dienoate + H+ <=> 2-Hydroxy-6-oxo-7-methylocta-2,4-dienoate + CO2 in the cytosol. 2-Hydroxy-3-carboxy-6-oxo-7-methylocta-2,4-dienoate carboxy-lyase, encoded by WP_002355939.1.

Glycosphingolipid metabolism
- gibberellin A1(1-) + H2O => GA2 + D-Galactose in the cytosol. Beta-Galactosidase (EC 3.2.1.23), encoded by WP_033591986.1 or HMPREF1337_RS11655.

Biosynthesis of siderophore group nonribosomal peptides
- H2O + Isochorismate => 2,3-Dihydro-2,3-dihydroxybenzoate + Pyruvate in the cytosol. isochorismatase (EC 3.3.2.1), encoded by WP_002383189.1 or HMPREF1337_RS13680.

Lipopolysaccharide biosynthesis
- CTP + 3-Deoxy-D-manno-2-octulosonate => CMP-3-deoxy-D-manno-octulosonate + Diphosphate in the cytosol. 3-deoxy-manno-octulosonate cytidylyltransferase (EC 2.7.7.38), encoded by HMPREF1337_RS05545 or WP_002359680.1.
- dTDP-4-dehydro-6-deoxy-L-mannose(2-) + H+ + NADPH <=> dTDP-L-rhamnose + NADP+ in the cytosol. dTDP-4-dehydrorhamnose reductase, reversible (EC 1.1.1.133), encoded by HMPREF1337_RS10090 or HMPREF1337_RS10090.

Histone phosphorylation
- Protein serine <=> [Protein]-D-serine in the cytosol. [Protein]-L-serine epimerase, encoded by WP_010773471.1 or HMPREF1337_RS16840.
- ATP + Protein histidine => ADP + H+ + Protein N-pros-phosphohistidine in the cytosol. ATP:protein-L-histidine N(pi)-phosphotransferase, encoded by WP_002357064.1 or HMPREF1337_RS18820.

Limonene and pinene degradation
- cis-2-Methyl-5-isopropylhexa-2,5-dienal + H2O + NAD+ <=> cis-2-Methyl-5-isopropylhexa-2,5-dienoic acid + 2 H+ + NADH in the cytosol. cis-2-Methyl-5-isopropylhexa-2,5-dienal dehydrogenase, encoded by WP_002382160.1 or HMPREF1337_RS16545.
- H2O + NAD+ + trans-2-Methyl-5-isopropylhexa-2,5-dienal <=> 2 H+ + NADH + trans-2-Methyl-5-isopropylhexa-2,5-dienoic acid in the cytosol. trans-2-Methyl-5-isopropylhexa-2,5-dienal dehydrogenase, encoded by HMPREF1337_RS16545 or WP_002382160.1.

Primary amine metabolism
- H2O + N-Methyl-2-oxoglutaramate <=> 2-Oxoglutarate + methylammonium in the cytosol. N-Methyl-2-oxoglutaramate methylamidohydrolase, encoded by WP_002416942.1 or WP_002383254.1 or WP_002383007.1 or WP_002417332.1.

Chloroalkane and chloroalkene degradation
- Acetaldehyde + CO2 => H+ + 3-oxopropanoate in the cytosol. 3-oxopropanoate synthase (EC 4.1.1.-), encoded by WP_002355939.1.

Unassigned
- H+ + Oxaloacetate => CO2 + Pyruvate in the cytosol. Oxaloacetate Decarboxylase (EC 1.1.1.38, 1.1.1.40, 4.1.1.-, 4.1.1.3), encoded by HMPREF1337_RS17595 or HMPREF1337_RS17635 or HMPREF1337_RS17630 or HMPREF1337_RS17590 or (HMPREF1337_RS15410 or WP_002355778.1).
- ATP + D-glycerate => 3-Phospho-D-glycerate + ADP + H+ in the cytosol. ATP:(R)-Glycerate 3-Phosphotransferase Ec:2.7.1.31, encoded by HMPREF1337_RS14865 or WP_002382633.1 or HMPREF1337_RS07025.

Oxidative phosphorylation
- H2O + Diphosphate => H+ + 2 phosphate in the cytosol. Inorganic Diphosphatase (EC 3.6.1.1), encoded by WP_002360265.1 or HMPREF1337_RS10745.

Lipoate metabolism
- ATP + Lipoate <=> lipoyl-AMP(1-) + Diphosphate in the cytosol. RE1944 (EC 2.3.1.65), encoded by HMPREF1337_RS07520 or HMPREF1337_RS03970.

Taurine and hypotaurine metabolism
- H2O + Hypotaurine + NAD+ <=> H+ + NADH + Taurine in the cytosol. Hypotaurine:NAD+ Oxidoreductase, encoded by WP_002354732.1.
- L-arginine + Taurine <=> Ornithine + Taurocyamine in the cytosol. L-arginine:taurine amidinotransferase, encoded by HMPREF1337_RS11785.

CoA catabolism
- N-[(R)-pantothenoyl]-L-cysteinate + ATP <=> N-((R)-4-Phosphopantothenoyl)-L-cysteine + ADP + H+ in the cytosol. ATP:Pantothenate 4-Phosphotransferase (EC 2.7.1.33), encoded by HMPREF1337_RS06080.

Bile acid synthesis
- NAD+ + 5beta-cholestane-3alpha,7alpha,26-triol <=> H+ + NADH + 3alpha,7alpha-dihydroxy-5beta-cholestan-26-al in the cytosol. Alcohol Dehydrogenase Bile Acid Biosynthesis, encoded by HMPREF1337_RS15395 or WP_002359028.1 or HMPREF1337_RS18330 or WP_002382342.1 or HMPREF1337_RS10855.